output_pathwaytools_IAI1 (PaulineGHG/aucomana): glyphosate degradation III
Organism: an organism or community that the file does not name
4 reactions and 4 genes.

1. inorganic pyrophosphatase (INORGPYROPHOSPHAT-RXN)
   H2O + diphosphate → H+ + 2 phosphate  (cytosol)
   Genes: ECIAI1_4458

2. phosphoribosyl 1,2-cyclic phosphodiesterase (RXN0-6710)
   5-phospho-α-D-ribose 1,2-cyclic phosphate + H2O → H+ + α-D-ribose 1,5-bisphosphate  (cytosol)
   Genes: ECIAI1_4322

3. ribose 1,5-bisphosphokinase (RXN0-1401)
   α-D-ribose 1,5-bisphosphate + ATP ⇌ 5-phospho-α-D-ribose 1-diphosphate + ADP  (cytosol)
   Genes: ECIAI1_4324

4. adenine phosphoribosyltransferase (ADENPRIBOSYLTRAN-RXN)
   adenine + 5-phospho-α-D-ribose 1-diphosphate → AMP + diphosphate  (cytosol)
   Genes: ECIAI1_0472

Genes: ECIAI1_0472, ECIAI1_4458, ECIAI1_4324, ECIAI1_4322